Starch and sucrose metabolism in Alistipes indistinctus ERR2221377
Subsystem of AGORA2 Alistipes indistinctus ERR2221377, a genome-scale metabolic model of Alistipes indistinctus ERR2221377, version 2.01. It holds 7 reactions and 7 genes.

reaction | equation | compartment | EC | gene rule | PMID
1,4-beta-D-Glucan glucohydrolase | cellobiose + H2O => 2 D-glucose | cytosol | 3.2.1.21 | ERR2221377.contigs.RAST.CDS.226 or ERR2221377.contigs.RAST.CDS.668 | -
beta-glucosidase (methyl-alpha-D-glucoside) | H2O + alpha-Methyl-D-glucoside <=> D-glucose + methanol | cytosol | 3.2.1.21 | ERR2221377.contigs.RAST.CDS.668 or ERR2221377.contigs.RAST.CDS.226 | -
beta-glucosidase | H2O + beta-Methylglucoside <=> D-glucose + methanol | cytosol | 3.2.1.21 | ERR2221377.contigs.RAST.CDS.668 or ERR2221377.contigs.RAST.CDS.226 | -
glycogen phosphorylase | Glycogen + phosphate => D-Glucose 1-phosphate | cytosol | - | ERR2221377.contigs.RAST.CDS.601 | -
Alpha-Glucosidase | H2O + Maltose => 2 D-glucose | cytosol | 3.2.1.20 | ERR2221377.contigs.RAST.CDS.646 or ERR2221377.contigs.RAST.CDS.1453 | -
maltose O-acetyltransferase | Acetyl-CoA + Maltose <=> Acetyl-maltose + CoA | cytosol | 2.3.1.79 | ERR2221377.contigs.RAST.CDS.2121 or ERR2221377.contigs.RAST.CDS.1838 | -
Alpha, Alpha-Trehalase | H2O + Trehalose => 2 D-glucose | cytosol | 3.2.1.28 | - | -